iYL1228 strain model KP6973, a genome-scale metabolic model of Klebsiella pneumoniae strain KP6973: subsystems with one or two reactions

Glycerolipid Metabolism
- Glycerol -> 3-Hydroxypropanal + H2O in the cytosol. Glycerol dehydratase (EC 4.2.1.30), encoded by (dhaB3 [KPN_03487] and dhaB2 [KPN_03488] and dhaB1 [KPN_03489]) or (pduD [KPN_03206] and pduC [KPN_03205] and pduE [KPN_03207]).
- 3-Hydroxypropanal + H+ + NADH -> 1,3-Propanediol + NAD+ in the cytosol. 1,3-propanediol dehydrogenase (EC 1.1.1.202), encoded by dhaT [KPN_03491].

Amino acid, ala
- 2-Oxoglutarate + L-Alanine <-> L-Glutamate + Pyruvate in the cytosol. L-alanine transaminase (EC 2.6.1.2), no gene assigned.

Tranport
- Benzoate [extracellular space] <-> Benzoate [cytosol]. Benzoate transport (diffusion), encoded by KPN_SPONT.
- Protoheme C34H30FeN4O4 [periplasm] -> Protoheme C34H30FeN4O4 [extracellular space]. Protoheme transport irreversible out via diffusion (periplasm to extracellular), no gene assigned.

Alanine Aspartate Metabolism
- D-Alanine + FAD + H2O -> FADH2 + Ammonium + Pyruvate in the cytosol. D-Amino acid dehydrogenase (EC 1.4.99.1), encoded by dadA [KPN_02309].

Tranport, Inner Membrane
- 2-Dehydro-3-deoxy-D-gluconate [periplasm] + H+ [periplasm] <-> 2-Dehydro-3-deoxy-D-gluconate [cytosol] + H+ [cytosol]. 2-dehydro-3-deoxy-D-gluconate transport via proton symport, reversible (periplasm), encoded by KPN_01123.

Transport, Extracellular
- Ethanolamine [extracellular space] <-> Ethanolamine [cytosol]. Ethanolamine transport via diffusion  extracellular, encoded by KPN_02768.

Glutamate metabolism
- ATP C10H12N5O13P3 + L-Glutamate + Ammonium -> ADP C10H12N5O10P2 + L-Glutamine + H+ + Phosphate in the cytosol. Glutamine synthetase (EC 6.3.1.2), encoded by glnA [KPN_04178] or KPN_01021.

Glyoxylate Metabolism
- Glyoxylate + H+ + NADH -> Glycolate C2H3O3 + NAD+ in the cytosol. Glycolate dehydrogenase (NAD) (EC 1.1.1.26, 1.1.1.29, 1.1.1.79), encoded by ycdW [KPN_01056].
- Glyoxylate + H+ + NADPH -> Glycolate C2H3O3 + NADP+ in the cytosol. Glycolate dehydrogenase (NADP) (EC 1.1.1.79), encoded by ycdW [KPN_01056].

Purine Metabolism, Transport
- Guanine [periplasm] <-> Guanine [cytosol]. Guanine transport via diffusion (periplasm), encoded by KPN_01664.

Glycerolipid metabolism
- H+ + D-Lactaldehyde + NADH -> (R)-Propane-1,2-diol + NAD+ in the cytosol. Lacaldehyde reductase (R-propane-1,2-diol forming) (EC 1.1.1.77), encoded by fucO [KPN_03150].
- H+ + L-Lactaldehyde + NADH -> (S)-Propane-1,2-diol + NAD+ in the cytosol. Lacaldehyde reductase (S-propane-1,2-diol forming) (EC 1.1.1.77), encoded by fucO [KPN_03150].

Riboflavin Metabolism
- 5-Amino-6-(5'-phosphoribitylamino)uracil + H2O -> 4-(1-D-Ribitylamino)-5-aminouracil + Phosphate in the cytosol. Pyrimidine phosphatase (EC 3.1.3.-, 3.1.3.104), encoded by aceK [KPN_04397].

Nucleotide Metabolism
- H+ [periplasm] + Thymine C5H6N2O2 [cytosol] -> H+ [cytosol] + Thymine C5H6N2O2 [periplasm]. Thymine transport out via proton antiport (periplasm), no gene assigned.

Thiamine Metabolism
- H2O + Thiamin -> 4-Amino-5-hydroxymethyl-2-methylpyrimidine + 4-Methyl-5-(2-hydroxyethyl)-thiazole + H+ in the cytosol. Thiaminase (EC 3.5.99.2), encoded by KPN_01799.

Tryptophan metabolism
- 2-Oxoglutarate + L-Tryptophan <-> L-Glutamate + Indolepyruvate C11H8NO3 in the cytosol. Tryptophan transaminase (EC 2.6.1.27), encoded by KPN_01365 or tyrB [KPN_04441].

Urea Cycle
- H2O + 2 H+ + Urea CH4N2O -> CO2 + 2 Ammonium in the cytosol. Urease (EC 3.5.1.5), encoded by KPN_03466 and KPN_03467 and KPN_03465.